A KEGG organism pathway
Organism: Flagellimonas sp. MMG031 (Prokaryotes > Bacteria > Bacteroidota > Flagellimonas)
Projected from a reference pathway through KEGG orthologs, so not all of it need apply to this organism.
Only part of this genome's gene assignments is listed here. (part 3 of 3)

Further reactions:
  delta-Carotene <=> alpha-Carotene (R06962, EC 5.5.1.19). Catalysed by lycopene beta-cyclase: ABNE31_03765.
  dTDP-4-oxo-6-deoxy-D-glucose <=> dTDP-4-amino-4,6-dideoxy-D-galactose. dTDP-4-amino-4,6-dideoxy-D-galactose + 2-Oxoglutarate <=> dTDP-4-oxo-6-deoxy-D-glucose + L-Glutamate (R04438, EC 2.6.1.59). Catalysed by dTDP-4-amino-4,6-dideoxygalactose transaminase: rffA (ABNE31_02900).
  3-Phosphonooxypyruvate <=> O-Phospho-L-serine. O-Phospho-L-serine + 2-Oxoglutarate <=> 3-Phosphonooxypyruvate + L-Glutamate (R04173, EC 2.6.1.52). Catalysed by phosphoserine aminotransferase: serC.
  L-Glutamate 5-semialdehyde <=> L-Glutamate. L-Glutamate 5-semialdehyde + NADP+ + H2O <=> L-Glutamate + NADPH + H+ (R13148, EC 1.2.1.88). Catalysed by 1-pyrroline-5-carboxylate dehydrogenase: pruA (ABNE31_06605).
  Nitrite <=> Ammonia. Ammonia + 3 NAD+ + 2 H2O <=> Nitrite + 3 NADH + 3 H+ (R00787, EC 1.7.1.15). Catalysed by nitrite reductase (NADH) large subunit: nirB (ABNE31_14445); nitrite reductase (NADH) small subunit: nirD (ABNE31_14450).
  UDP-glucuronate <=> UDP-D-galacturonate (R01385, EC 5.1.3.6). Catalysed by UDP-glucuronate 4-epimerase: ABNE31_09445.
  UDP-N-acetyl-alpha-D-glucosamine <=> UDP-N-acetyl-D-mannosamine (R00420, EC 5.1.3.14). Catalysed by UDP-N-acetylglucosamine 2-epimerase (non-hydrolysing): wecB (ABNE31_09400).
  2-Oxoadipate <=> Glutaryl-CoA. 2-Oxoadipate + CoA + NAD+ <=> Glutaryl-CoA + CO2 + NADH + H+ (R01933, EC 1.2.1.-). Catalysed by dihydrolipoyl dehydrogenase: lpdA; 2-oxoglutarate dehydrogenase E2 component (dihydrolipoamide succinyltransferase): ABNE31_07395.
  Malonyl-[acyl-carrier protein] + Hexadecanoyl-[acp] <=> 3-Oxostearoyl-[acp]. Hexadecanoyl-[acp] + Malonyl-[acyl-carrier protein] <=> 3-Oxostearoyl-[acp] + Acyl-carrier protein + CO2 (R07762, EC 2.3.1.179, 2.3.1.41). Catalysed by 3-oxoacyl-[acyl-carrier-protein] synthase I: ABNE31_17060; 3-oxoacyl-[acyl-carrier-protein] synthase II: fabF.
  (3R)-3-Hydroxyoctadecanoyl-[acyl-carrier protein] <=> (2E)-Octadecenoyl-[acp]. (3R)-3-Hydroxyoctadecanoyl-[acyl-carrier protein] <=> (2E)-Octadecenoyl-[acp] + H2O (R07764, EC 2.3.1.-, 4.2.1.-). Catalysed by 3-hydroxyacyl-[acyl-carrier-protein] dehydratase: ABNE31_17070.
  CoA <=> Acyl-carrier protein. CoA + Apo-[acyl-carrier protein] <=> Adenosine 3',5'-bisphosphate + Acyl-carrier protein (R01625, EC 2.7.8.-). Catalysed by 4'-phosphopantetheinyl transferase: ABNE31_01440.
  Acetoacetyl-CoA <=> (S)-3-Hydroxybutanoyl-CoA. (S)-3-Hydroxybutanoyl-CoA + NADP+ <=> Acetoacetyl-CoA + NADPH + H+ (R01976, EC 1.1.1.157). Catalysed by 3-hydroxybutyryl-CoA dehydrogenase: ABNE31_12525.
  L-Glutamate <=> L-Glutamine. L-Glutamine + H2O <=> L-Glutamate + Ammonia (R00256, EC 6.3.5.5). Catalysed by carbamoyl-phosphate synthase small subunit: carA.
  2-Oxoglutaramate <=> 2-Oxoglutarate. 2-Oxoglutaramate + H2O <=> 2-Oxoglutarate + Ammonia (R00269, EC 3.5.1.3). Catalysed by omega-amidase: ABNE31_01740.
  L-Glutamate <=> D-Glutamate (R00260, EC 5.1.1.3). Catalysed by glutamate racemase: murI (ABNE31_06010).
  2-Oxoglutarate <=> L-Glutamate. 2 L-Glutamate + NADP+ <=> L-Glutamine + 2-Oxoglutarate + NADPH + H+ (R00114, EC 1.4.1.13). Catalysed by glutamate synthase (NADPH) large chain: gltB.
  L-Glutamate <=> (S)-1-Pyrroline-5-carboxylate. (S)-1-Pyrroline-5-carboxylate + NAD+ + 2 H2O <=> L-Glutamate + NADH + H+ (R00707, EC 1.2.1.88). Catalysed by 1-pyrroline-5-carboxylate dehydrogenase: pruA.
  L-erythro-4-Hydroxyglutamate <=> L-1-Pyrroline-3-hydroxy-5-carboxylate. L-1-Pyrroline-3-hydroxy-5-carboxylate + NAD+ + 2 H2O <=> L-erythro-4-Hydroxyglutamate + NADH + H+ (R04444, EC 1.2.1.88). Catalysed by 1-pyrroline-5-carboxylate dehydrogenase: pruA.
  L-erythro-4-Hydroxyglutamate <=> L-1-Pyrroline-3-hydroxy-5-carboxylate. L-1-Pyrroline-3-hydroxy-5-carboxylate + NADP+ + 2 H2O <=> L-erythro-4-Hydroxyglutamate + NADPH + H+ (R04445, EC 1.2.1.88). Catalysed by 1-pyrroline-5-carboxylate dehydrogenase: pruA.
  L-erythro-4-Hydroxyglutamate <=> L-4-Hydroxyglutamate semialdehyde. L-erythro-4-Hydroxyglutamate + NADH + H+ <=> L-4-Hydroxyglutamate semialdehyde + NAD+ + H2O (R05051, EC 1.2.1.88). Catalysed by 1-pyrroline-5-carboxylate dehydrogenase: pruA.
  Hydroxypyruvate <=> 2-Hydroxy-3-oxopropanoate (R01394, EC 5.3.1.22). Catalysed by hydroxypyruvate isomerase: ABNE31_07900.
  Acetate <=> Acetyl adenylate. ATP + Acetate <=> Diphosphate + Acetyl adenylate (R00316, EC 6.2.1.1). Catalysed by acetyl-CoA synthetase: acs.
  Acetyl adenylate <=> Acetyl-CoA. Acetyl adenylate + CoA <=> AMP + Acetyl-CoA (R00236, EC 6.2.1.1). Catalysed by acetyl-CoA synthetase: acs.
  Pyruvate <=> Acetyl-CoA. Pyruvate + CoA + NAD+ <=> Acetyl-CoA + CO2 + NADH + H+ (R00209, EC 1.2.1.104). Catalysed by pyruvate dehydrogenase E1 component subunit alpha: pdhA (ABNE31_17010); dihydrolipoyl dehydrogenase: lpdA; pyruvate dehydrogenase E2 component (dihydrolipoyllysine-residue acetyltransferase): ABNE31_17005.
  Pyruvate <=> (R)-Lactate. (R)-Lactate + NAD+ <=> Pyruvate + NADH + H+ (R00704, EC 1.1.1.28). Catalysed by D-lactate dehydrogenase: ABNE31_08880.
  Pyruvate <=> L-Cysteine. L-Cysteine + H2O <=> Hydrogen sulfide + Pyruvate + Ammonia (R00782, EC 4.4.1.13). Catalysed by cysteine-S-conjugate beta-lyase: ABNE31_01865, ABNE31_10460.
  L-Cystine <=> Thiocysteine. L-Cystine + H2O <=> Pyruvate + Ammonia + Thiocysteine (R02408, EC 4.4.1.13). Catalysed by cysteine-S-conjugate beta-lyase: ABNE31_01865, ABNE31_10460.
  2-Oxoglutarate <=> Succinyl-CoA. 2-Oxoglutarate + CoA + NAD+ <=> Succinyl-CoA + CO2 + NADH + H+ (R08549, EC 1.2.1.105). Catalysed by dihydrolipoyl dehydrogenase: lpdA; 2-oxoglutarate dehydrogenase E2 component (dihydrolipoamide succinyltransferase): ABNE31_07395.
  Phenylpyruvate <=> 2-Hydroxyphenylacetate. Phenylpyruvate + Oxygen <=> 2-Hydroxyphenylacetate + CO2 (R01372, EC 1.13.11.27). Catalysed by 4-hydroxyphenylpyruvate dioxygenase: hppD.
  L-Phenylalanine <=> 2-Phenylacetamide. L-Phenylalanine + Oxygen <=> 2-Phenylacetamide + CO2 (R00698, EC 1.11.1.21). Catalysed by catalase-peroxidase: katG (ABNE31_01750).
  L-Phenylalanine <=> Phenethylamine. L-Phenylalanine <=> Phenethylamine + CO2 (R00699, EC 4.1.1.28). Catalysed by aromatic-L-amino-acid/L-tryptophan decarboxylase: ABNE31_14515.
  4-Coumaryl alcohol <=> p-Hydroxyphenyl lignin (R04007, EC 1.11.1.21). Catalysed by catalase-peroxidase: katG.
  Coniferyl alcohol <=> Guaiacyl lignin (R02596, EC 1.11.1.21). Catalysed by catalase-peroxidase: katG.
  Sinapyl alcohol <=> Syringyl lignin (R03919, EC 1.11.1.21). Catalysed by catalase-peroxidase: katG.
  Itaconate <=> Itaconyl-CoA. ATP + Itaconate + CoA <=> ADP + Orthophosphate + Itaconyl-CoA (R02404, EC 6.2.1.5). Catalysed by succinyl-CoA synthetase alpha subunit: sucD; succinyl-CoA synthetase beta subunit: sucC.
  Xanthosine 5'-phosphate <=> Xanthosine. Xanthosine 5'-phosphate + H2O <=> Xanthosine + Orthophosphate (R02719, EC 3.1.3.5). Catalysed by 5'/3'-nucleotidase: surE.
  Xanthosine <=> Xanthine. Xanthosine + Orthophosphate <=> Xanthine + alpha-D-Ribose 1-phosphate (R02297, EC 2.4.2.1). Catalysed by purine-nucleoside phosphorylase: deoD.
  dGTP <=> Deoxyguanosine. dGTP + H2O <=> Deoxyguanosine + Triphosphate (R01856, EC 3.1.5.1). Catalysed by dGTPase: dgt (ABNE31_03685).
  Deoxyguanosine <=> dGMP. dGMP + H2O <=> Deoxyguanosine + Orthophosphate (R01968, EC 3.1.3.5). Catalysed by 5'/3'-nucleotidase: surE.
  Deoxyguanosine <=> Guanine. Deoxyguanosine + Orthophosphate <=> Guanine + 2-Deoxy-D-ribose 1-phosphate (R01969, EC 2.4.2.1). Catalysed by purine-nucleoside phosphorylase: deoD.
  Tetrahydrofolate <=> 10-Formyltetrahydrofolate. 10-Formyltetrahydrofolate + H2O <=> Formate + Tetrahydrofolate (R00944, EC 3.5.1.10). Catalysed by formyltetrahydrofolate deformylase: purU (ABNE31_15730).
  Tetrahydrofolate <=> 5,10-Methenyltetrahydrofolate. 5'-Phosphoribosylglycinamide + 5,10-Methenyltetrahydrofolate + H2O <=> 5'-Phosphoribosyl-N-formylglycinamide + Tetrahydrofolate (R04326, EC 2.1.2.2). Catalysed by phosphoribosylglycinamide formyltransferase 1: purN.
  Adenosine <=> Adenine. Adenosine + Orthophosphate <=> Adenine + alpha-D-Ribose 1-phosphate (R01561, EC 2.4.2.1). Catalysed by purine-nucleoside phosphorylase: deoD.
  dADP <=> dAMP. ATP + dAMP <=> ADP + dADP (R01547, EC 2.7.4.3). Catalysed by adenylate kinase: ABNE31_16885.
  dAMP <=> Deoxyadenosine. dAMP + H2O <=> Deoxyadenosine + Orthophosphate (R02088, EC 3.1.3.5). Catalysed by 5'/3'-nucleotidase: surE.
  Deoxyadenosine <=> Adenine. Deoxyadenosine + Orthophosphate <=> Adenine + 2-Deoxy-D-ribose 1-phosphate (R02557, EC 2.4.2.1). Catalysed by purine-nucleoside phosphorylase: deoD.
  Hypoxanthine <=> Deoxyinosine. Deoxyinosine + Orthophosphate <=> Hypoxanthine + 2-Deoxy-D-ribose 1-phosphate (R02748, EC 2.4.2.1). Catalysed by purine-nucleoside phosphorylase: deoD.
  Dimethylallyl diphosphate <=> tRNA containing 6-isopentenyladenosine. Dimethylallyl diphosphate + tRNA adenine <=> Diphosphate + tRNA containing 6-isopentenyladenosine (R01122, EC 2.5.1.75). Catalysed by tRNA dimethylallyltransferase: miaA (ABNE31_12550).
  3-Methyl-2-oxobutanoic acid <=> [Dihydrolipoyllysine-residue (2-methylpropanoyl)transferase] S-(2-methylpropanoyl)dihydrolipoyllysine. 3-Methyl-2-oxobutanoic acid + Enzyme N6-(lipoyl)lysine <=> [Dihydrolipoyllysine-residue (2-methylpropanoyl)transferase] S-(2-methylpropanoyl)dihydrolipoyllysine + CO2 (R01701, EC 1.2.4.4). Catalysed by 2-oxoisovalerate dehydrogenase E1 component: ABNE31_11630.
  2-Oxobutanoate <=> 2-(alpha-Hydroxypropyl)thiamine diphosphate. 2-Oxobutanoate + Thiamin diphosphate <=> 2-(alpha-Hydroxypropyl)thiamine diphosphate + CO2 (R10996, EC 1.2.4.4). Catalysed by 2-oxoisovalerate dehydrogenase E1 component: ABNE31_11630.
  2-(alpha-Hydroxypropyl)thiamine diphosphate <=> Enzyme N6-(S-propyldihydrolipoyl)lysine. 2-(alpha-Hydroxypropyl)thiamine diphosphate + Enzyme N6-(lipoyl)lysine <=> Enzyme N6-(S-propyldihydrolipoyl)lysine + Thiamin diphosphate (R10997, EC 1.2.4.4). Catalysed by 2-oxoisovalerate dehydrogenase E1 component: ABNE31_11630.
  (S)-3-Methyl-2-oxopentanoic acid <=> [Dihydrolipoyllysine-residue (2-methylpropanoyl)transferase] S-(2-methylbutanoyl)dihydrolipoyllysine. (S)-3-Methyl-2-oxopentanoic acid + Enzyme N6-(lipoyl)lysine <=> [Dihydrolipoyllysine-residue (2-methylpropanoyl)transferase] S-(2-methylbutanoyl)dihydrolipoyllysine + CO2 (R04225, EC 1.2.4.4). Catalysed by 2-oxoisovalerate dehydrogenase E1 component: ABNE31_11630.
  alpha-D-Glucose <=> D-Fructose (R00878, EC 5.3.1.5). Catalysed by xylose isomerase: xylA (ABNE31_03940).
  D-Fructose 1-phosphate <=> Glycerone phosphate. D-Fructose 1-phosphate <=> Glycerone phosphate + D-Glyceraldehyde (R02568, EC 4.1.2.13). Catalysed by fructose-bisphosphate aldolase, class II: fbaA.
  beta-D-Glucose <=> beta-D-Glucose 6-phosphate. ATP + beta-D-Glucose <=> ADP + beta-D-Glucose 6-phosphate (R01600, EC 2.7.1.2). Catalysed by glucokinase: ABNE31_05225.
  beta-D-Glucose <=> beta-D-Glucose 6-phosphate. Polyphosphate + beta-D-Glucose <=> Polyphosphate + beta-D-Glucose 6-phosphate (R02187, EC 2.7.1.63). Catalysed by polyphosphate glucokinase: ppgK.
  CMP <=> Cytidine. CMP + H2O <=> Cytidine + Orthophosphate (R00511, EC 3.1.3.5). Catalysed by 5'/3'-nucleotidase: surE.
  Cytidine <=> Uridine. Cytidine + H2O <=> Uridine + Ammonia (R01878, EC 3.5.4.5). Catalysed by cytidine deaminase: cdd (ABNE31_17015).
  CMP <=> Cytidine. ATP + Cytidine <=> ADP + CMP (R00513, EC 2.7.1.48). Catalysed by uridine kinase: udk (ABNE31_14960).
  CMP <=> Cytidine. UTP + Cytidine <=> UDP + CMP (R00516). Catalysed by uridine kinase: udk.
  CMP <=> Cytidine. GTP + Cytidine <=> GDP + CMP (R00517, EC 2.7.1.48). Catalysed by uridine kinase: udk.
  CMP <=> Cytidine. dATP + Cytidine <=> dADP + CMP (R01548). Catalysed by uridine kinase: udk.
  CMP <=> Cytidine. dGTP + Cytidine <=> dGDP + CMP (R02091). Catalysed by uridine kinase: udk.
  CMP <=> Cytidine. dCTP + Cytidine <=> dCDP + CMP (R02371). Catalysed by uridine kinase: udk.
  CMP <=> Cytidine. dUTP + Cytidine <=> dUDP + CMP (R02372). Catalysed by uridine kinase: udk.
  CDP <=> CMP. ATP + CMP <=> ADP + CDP (R00512, EC 2.7.4.25). Catalysed by CMP/dCMP kinase: cmk (ABNE31_08135).
  dUMP <=> dCMP. dCMP + H2O <=> dUMP + Ammonia (R01663, EC 3.5.4.12). Catalysed by dCMP deaminase: ABNE31_03565.
  L-Serine <=> L-Cysteine. L-Serine + Hydrogen sulfide <=> L-Cysteine + H2O (R00891, EC 4.2.1.22). Catalysed by cystathionine beta-synthase: ABNE31_10665.
  L-Serine <=> 5,10-Methylenetetrahydromethanopterin. L-Serine + 5,6,7,8-Tetrahydromethanopterin <=> 5,10-Methylenetetrahydromethanopterin + Glycine + H2O (R09099, EC 2.1.2.1). Catalysed by glycine hydroxymethyltransferase: glyA.
  Uroporphyrinogen I <=> Coproporphyrinogen I. Uroporphyrinogen I <=> Coproporphyrinogen I + 4 CO2 (R04972, EC 4.1.1.37). Catalysed by uroporphyrinogen decarboxylase: hemE.
  Heme <=> Heme O. Heme + H2O + trans,trans-Farnesyl diphosphate <=> Heme O + Diphosphate (R07411, EC 2.5.1.141). Catalysed by heme o synthase: cyoE (ABNE31_05655).
  Hydroxyproline <=> L-1-Pyrroline-3-hydroxy-5-carboxylate. Hydroxyproline + NAD+ <=> L-1-Pyrroline-3-hydroxy-5-carboxylate + NADH + H+ (R03291, EC 1.5.1.2). Catalysed by pyrroline-5-carboxylate reductase: proC.
  Hydroxyproline <=> L-1-Pyrroline-3-hydroxy-5-carboxylate. Hydroxyproline + NADP+ <=> L-1-Pyrroline-3-hydroxy-5-carboxylate + NADPH + H+ (R03293, EC 1.5.1.2). Catalysed by pyrroline-5-carboxylate reductase: proC.
  UMP <=> Uridine. UMP + H2O <=> Uridine + Orthophosphate (R00963, EC 3.1.3.5). Catalysed by 5'/3'-nucleotidase: surE.
  UMP <=> Uracil. UMP + Diphosphate <=> Uracil + 5-Phospho-alpha-D-ribose 1-diphosphate (R00966, EC 2.4.2.9). Catalysed by uracil phosphoribosyltransferase: upp (ABNE31_08810).
  UMP <=> Uridine. UTP + Uridine <=> UDP + UMP (R00967). Catalysed by uridine kinase: udk.
  UMP <=> Uridine. GTP + Uridine <=> GDP + UMP (R00968, EC 2.7.1.48). Catalysed by uridine kinase: udk.
  UMP <=> Uridine. ITP + Uridine <=> IDP + UMP (R00970). Catalysed by uridine kinase: udk.
  UMP <=> Uridine. dGTP + Uridine <=> dGDP + UMP (R01880). Catalysed by uridine kinase: udk.
  UMP <=> Uridine. dTTP + Uridine <=> dTDP + UMP (R02097). Catalysed by uridine kinase: udk.
  UMP <=> Uridine. dCTP + Uridine <=> dCDP + UMP (R02327). Catalysed by uridine kinase: udk.
  UMP <=> Uridine. dUTP + Uridine <=> dUDP + UMP (R02332). Catalysed by uridine kinase: udk.
  Thiamin diphosphate <=> Thiamin monophosphate. Thiamin diphosphate + H2O <=> Thiamin monophosphate + Orthophosphate (R00615, EC 3.6.1.-). Catalysed by ribosome biogenesis GTPase / thiamine phosphate phosphatase: rsgA.
  Thiamin diphosphate <=> Thiamin triphosphate. Thiamin diphosphate + ADP <=> Thiamin triphosphate + AMP (R11319, EC 2.7.4.3). Catalysed by adenylate kinase: ABNE31_16885.
  2-Polyprenyl-6-methoxy-1,4-benzoquinone <=> 2-Polyprenyl-3-methyl-6-methoxy-1,4-benzoquinone. 2-Polyprenyl-6-methoxy-1,4-benzoquinone + S-Adenosyl-L-methionine <=> 2-Polyprenyl-3-methyl-6-methoxy-1,4-benzoquinone + S-Adenosyl-L-homocysteine (R08774). Catalysed by demethylmenaquinone methyltransferase / 2-methoxy-6-polyprenyl-1,4-benzoquinol methylase: ubiE.
  UDP-N-acetylmuramoyl-L-alanyl-gamma-D-glutamyl-meso-2,6-diaminopimelate <=> UDP-N-acetylmuramoyl-L-alanyl-D-glutamyl-6-carboxy-L-lysyl-D-alanyl-D-alanine. ATP + UDP-N-acetylmuramoyl-L-alanyl-gamma-D-glutamyl-meso-2,6-diaminopimelate + D-Alanyl-D-alanine <=> ADP + Orthophosphate + UDP-N-acetylmuramoyl-L-alanyl-D-glutamyl-6-carboxy-L-lysyl-D-alanyl-D-alanine (R04617, EC 6.3.2.10). Catalysed by UDP-N-acetylmuramoyl-tripeptide--D-alanyl-D-alanine ligase: murF (ABNE31_17030).
  UDP-N-acetylmuramoyl-L-alanyl-D-glutamyl-6-carboxy-L-lysyl-D-alanyl-D-alanine <=> Undecaprenyl-diphospho-N-acetylmuramoyl-L-alanyl-D-glutamyl-meso-2,6-diaminopimeloyl-D-alanyl-D-alanine. UDP-N-acetylmuramoyl-L-alanyl-D-glutamyl-6-carboxy-L-lysyl-D-alanyl-D-alanine + di-trans,poly-cis-Undecaprenyl phosphate <=> UMP + Undecaprenyl-diphospho-N-acetylmuramoyl-L-alanyl-D-glutamyl-meso-2,6-diaminopimeloyl-D-alanyl-D-alanine (R05630, EC 2.7.8.13). Catalysed by phospho-N-acetylmuramoyl-pentapeptide-transferase: mraY (ABNE31_06425).
  Undecaprenyl-diphospho-N-acetylmuramoyl-L-alanyl-D-glutamyl-meso-2,6-diaminopimeloyl-D-alanyl-D-alanine <=> Undecaprenyl-diphospho-N-acetylmuramoyl-(N-acetylglucosamine)-L-alanyl-D-glutamyl-meso-2,6-diaminopimeloyl-D-alanyl-D-alanine. Undecaprenyl-diphospho-N-acetylmuramoyl-L-alanyl-D-glutamyl-meso-2,6-diaminopimeloyl-D-alanyl-D-alanine + UDP-N-acetyl-alpha-D-glucosamine <=> Undecaprenyl-diphospho-N-acetylmuramoyl-(N-acetylglucosamine)-L-alanyl-D-glutamyl-meso-2,6-diaminopimeloyl-D-alanyl-D-alanine + UDP (R05032, EC 2.4.1.227). Catalysed by UDP-N-acetylglucosamine--N-acetylmuramyl-(pentapeptide) pyrophosphoryl-undecaprenol N-acetylglucosamine transferase: murG (ABNE31_06440).
  UDP-glucose <=> alpha,alpha'-Trehalose 6-phosphate. UDP-glucose + alpha-D-Glucose 6-phosphate <=> UDP + alpha,alpha'-Trehalose 6-phosphate (R02737, EC 2.4.1.15). Catalysed by trehalose 6-phosphate synthase/phosphatase: ABNE31_13325.
  alpha,alpha'-Trehalose 6-phosphate <=> alpha,alpha-Trehalose. alpha,alpha'-Trehalose 6-phosphate + H2O <=> alpha,alpha-Trehalose + Orthophosphate (R02778, EC 3.1.3.12). Catalysed by trehalose 6-phosphate synthase/phosphatase: ABNE31_13325.
  L-Formylkynurenine <=> Formylanthranilate. L-Formylkynurenine + H2O <=> Formylanthranilate + L-Alanine (R03936, EC 3.7.1.3). Catalysed by kynureninase: kynU.
  Anthranilate <=> L-Kynurenine. L-Kynurenine + H2O <=> Anthranilate + L-Alanine (R00987, EC 3.7.1.3). Catalysed by kynureninase: kynU.
  3-Hydroxyanthranilate <=> Cinnavalininate. 2 3-Hydroxyanthranilate + 4 Oxygen <=> Cinnavalininate + 2 Superoxide + 2 Hydrogen peroxide + 2 H+ (R02670, EC 1.11.1.21). Catalysed by catalase-peroxidase: katG.
  Nicotinate D-ribonucleotide <=> Nicotinate D-ribonucleoside. Nicotinate D-ribonucleotide + H2O <=> Nicotinate D-ribonucleoside + Orthophosphate (R03346, EC 3.1.3.5). Catalysed by 5'/3'-nucleotidase: surE.
  Nicotinate D-ribonucleoside <=> Nicotinate. Nicotinate D-ribonucleoside + Orthophosphate <=> Nicotinate + alpha-D-Ribose 1-phosphate + H+ (R02295, EC 2.4.2.1). Catalysed by purine-nucleoside phosphorylase: deoD.
  dGDP <=> dGMP. ATP + dGMP <=> ADP + dGDP (R02090, EC 2.7.4.8). Catalysed by guanylate kinase: gmk.
  dCDP <=> dCMP. ATP + dCMP <=> ADP + dCDP (R01665, EC 2.7.4.25). Catalysed by CMP/dCMP kinase: cmk.
  Links Enzyme N6-(lipoyl)lysine + 4-Methyl-2-oxopentanoate and [Dihydrolipoyllysine-residue (2-methylpropanoyl)transferase] S-(3-methylbutanoyl)dihydrolipoyllysine. 4-Methyl-2-oxopentanoate + Enzyme N6-(lipoyl)lysine <=> [Dihydrolipoyllysine-residue (2-methylpropanoyl)transferase] S-(3-methylbutanoyl)dihydrolipoyllysine + CO2 (R01702, EC 1.2.4.4). Catalysed by 2-oxoisovalerate dehydrogenase E1 component: ABNE31_11630.
  L-Alanine <=> Pyruvate. L-Alanine + NAD+ + H2O <=> Pyruvate + Ammonia + NADH + H+ (R00396, EC 1.4.1.1). Catalysed by alanine dehydrogenase: ald (ABNE31_01290).
  L-Alanine <=> D-Alanine (R00401, EC 5.1.1.1). Catalysed by alanine racemase: alr (ABNE31_02395).
  Indole <=> L-Tryptophan. L-Serine + Indole <=> L-Tryptophan + H2O (R00674, EC 4.2.1.20). Catalysed by tryptophan synthase alpha chain: trpA.
  Pyridoxal phosphate <=> Pyridoxamine phosphate. Pyridoxamine phosphate + H2O + Oxygen <=> Pyridoxal phosphate + Ammonia + Hydrogen peroxide (R00277, EC 1.4.3.5). Catalysed by pyridoxamine 5'-phosphate oxidase: pdxH.
  D-Gluconic acid <=> D-Glucono-1,5-lactone. D-Glucono-1,5-lactone + H2O <=> D-Gluconic acid (R01519, EC 3.1.1.17). Catalysed by gluconolactonase: ABNE31_11775.
  Thymine <=> Thymidine. Thymidine + Orthophosphate <=> Thymine + 2-Deoxy-D-ribose 1-phosphate (R01570, EC 2.4.2.4). Catalysed by thymidine phosphorylase: ABNE31_09845.
  Thymidine <=> dTMP. ATP + Thymidine <=> ADP + dTMP (R01567, EC 2.7.1.21). Catalysed by thymidine kinase: ABNE31_02390.
  Thymidine <=> dTMP. dTMP + H2O <=> Thymidine + Orthophosphate (R01569, EC 3.1.3.5). Catalysed by 5'/3'-nucleotidase: surE.
  4a-Hydroxytetrahydrobiopterin <=> Dihydrobiopterin. 4a-Hydroxytetrahydrobiopterin <=> Dihydrobiopterin + H2O (R04734, EC 4.2.1.96). Catalysed by 4a-hydroxytetrahydrobiopterin dehydratase: ABNE31_08305.
  O-Acetyl-L-serine <=> S-Sulfo-L-cysteine. O-Acetyl-L-serine + Thiosulfate <=> S-Sulfo-L-cysteine + Acetate (R03132, EC 2.5.1.144). Catalysed by S-sulfo-L-cysteine synthase (O-acetyl-L-serine-dependent): cysM (ABNE31_11255).
  Molybdoenzyme molybdenum cofactor <=> Guanylyl molybdenum cofactor. Molybdoenzyme molybdenum cofactor + GTP <=> Guanylyl molybdenum cofactor + Diphosphate (R11581, EC 2.7.7.77). Catalysed by molybdenum cofactor guanylyltransferase: ABNE31_11415.
  5-Oxoproline <=> L-Glutamate. ATP + 5-Oxoproline + 2 H2O <=> ADP + Orthophosphate + L-Glutamate (R00251, EC 3.5.2.9). Catalysed by 5-oxoprolinase (ATP-hydrolysing) subunit A: pxpA (ABNE31_11980); 5-oxoprolinase (ATP-hydrolysing) subunit B: pxpB (ABNE31_11975).
  Propanoate <=> Propanoyl-CoA. ATP + Propanoate + CoA <=> AMP + Diphosphate + Propanoyl-CoA (R00925, EC 6.2.1.1). Catalysed by acetyl-CoA synthetase: acs.
  D-Tagatose 6-phosphate <=> D-Tagatose 1,6-bisphosphate. D-Tagatose 6-phosphate + ATP <=> D-Tagatose 1,6-bisphosphate + ADP (R03236, EC 2.7.1.11). Catalysed by 6-phosphofructokinase 1: pfkA.
  D-Tagatose 6-phosphate <=> D-Tagatose 1,6-bisphosphate. CTP + D-Tagatose 6-phosphate <=> CDP + D-Tagatose 1,6-bisphosphate (R03237, EC 2.7.1.11). Catalysed by 6-phosphofructokinase 1: pfkA.
  D-Tagatose 6-phosphate <=> D-Tagatose 1,6-bisphosphate. UTP + D-Tagatose 6-phosphate <=> UDP + D-Tagatose 1,6-bisphosphate (R03238, EC 2.7.1.11). Catalysed by 6-phosphofructokinase 1: pfkA.
  D-Tagatose 6-phosphate <=> D-Tagatose 1,6-bisphosphate. ITP + D-Tagatose 6-phosphate <=> IDP + D-Tagatose 1,6-bisphosphate (R03239, EC 2.7.1.11). Catalysed by 6-phosphofructokinase 1: pfkA.
  L-Glutamate 5-semialdehyde <=> L-Glutamate. L-Glutamate 5-semialdehyde + NAD+ + H2O <=> L-Glutamate + NADH + H+ (R00245, EC 1.2.1.88). Catalysed by 1-pyrroline-5-carboxylate dehydrogenase: pruA.
  sn-Glycerol 3-phosphate <=> Glycerol. ATP + Glycerol <=> ADP + sn-Glycerol 3-phosphate (R00847, EC 2.7.1.30). Catalysed by glycerol kinase: glpK (ABNE31_00995).
  1,2-Diacyl-sn-glycerol <=> Phosphatidate. ATP + 1,2-Diacyl-sn-glycerol <=> ADP + Phosphatidate (R02240, EC 2.7.1.107). Catalysed by diacylglycerol kinase (ATP): ABNE31_12090.
  N-Acetyl-D-glucosamine 6-phosphate <=> N-Acetylmuramic acid 6-phosphate. (R)-Lactate + N-Acetyl-D-glucosamine 6-phosphate <=> N-Acetylmuramic acid 6-phosphate + H2O (R08555, EC 4.2.1.126). Catalysed by N-acetylmuramic acid 6-phosphate etherase: murQ (ABNE31_08490), murQ (ABNE31_14895).
  Cardiolipin <=> Phosphatidylglycerol. 2 Phosphatidylglycerol <=> Cardiolipin + Glycerol (R07390, EC 2.7.8.-). Catalysed by cardiolipin synthase A/B: cls (ABNE31_00790), cls (ABNE31_08885), ABNE31_09815.
  D-Glucose 6-phosphate <=> D-Glucose. ATP + D-Glucose <=> ADP + D-Glucose 6-phosphate (R00299, EC 2.7.1.2). Catalysed by glucokinase: ABNE31_05225.
  D-Glucose 6-phosphate <=> D-Fructose 6-phosphate (R00771, EC 5.3.1.9). Catalysed by glucose-6-phosphate isomerase: pgi.
  Glutathione <=> Cys-Gly. Glutathione + H2O <=> Cys-Gly + L-Glutamate (R00494, EC 3.4.19.13). Catalysed by gamma-glutamyltranspeptidase / glutathione hydrolase: ggt (ABNE31_11485), ggt (ABNE31_11765).
  Glutathione <=> (5-L-Glutamyl)-L-amino acid. Glutathione + L-Amino acid <=> Cys-Gly + (5-L-Glutamyl)-L-amino acid (R01262, EC 2.3.2.2). Catalysed by gamma-glutamyltranspeptidase / glutathione hydrolase: ggt.
  R-S-Glutathione <=> R-S-Cysteinylglycine. R-S-Glutathione + H2O <=> R-S-Cysteinylglycine + L-Glutamate (R03916, EC 2.3.2.2). Catalysed by gamma-glutamyltranspeptidase / glutathione hydrolase: ggt.
  L-Asparagine <=> L-Aspartate. ATP + L-Aspartate + L-Glutamine + H2O <=> AMP + Diphosphate + L-Asparagine + L-Glutamate (R00578, EC 6.3.5.4). Catalysed by asparagine synthase (glutamine-hydrolysing): asnB (ABNE31_09375), asnB (ABNE31_16120).
  ITP <=> IDP. ATP + IDP <=> ADP + ITP (R00722, EC 2.7.4.6). Catalysed by nucleoside-diphosphate kinase: ABNE31_15065.
  2-Oxosuccinamate <=> Oxaloacetate. 2-Oxosuccinamate + H2O <=> Oxaloacetate + Ammonia (R00348, EC 3.5.1.3). Catalysed by omega-amidase: ABNE31_01740.
  D-Xylose <=> D-Xylulose (R01432, EC 5.3.1.5). Catalysed by xylose isomerase: xylA.
  Deoxycytidine <=> dCMP. dCMP + H2O <=> Deoxycytidine + Orthophosphate (R01664, EC 3.1.3.5). Catalysed by 5'/3'-nucleotidase: surE.
  Pyridoxal <=> Pyridoxamine. Pyridoxamine + H2O + Oxygen <=> Pyridoxal + Ammonia + Hydrogen peroxide (R01710, EC 1.4.3.5). Catalysed by pyridoxamine 5'-phosphate oxidase: pdxH.
  Pyridoxal <=> Pyridoxine. Pyridoxine + Oxygen <=> Pyridoxal + Hydrogen peroxide (R01711, EC 1.4.3.5). Catalysed by pyridoxamine 5'-phosphate oxidase: pdxH.
  Nicotinamide-beta-riboside <=> Nicotinamide. Nicotinamide-beta-riboside + Orthophosphate <=> Nicotinamide + alpha-D-Ribose 1-phosphate (R02294, EC 2.4.2.1). Catalysed by purine-nucleoside phosphorylase: deoD.
  Nicotinamide-beta-riboside <=> Nicotinamide D-ribonucleotide. Nicotinamide D-ribonucleotide + H2O <=> Nicotinamide-beta-riboside + Orthophosphate (R02323, EC 3.1.3.5). Catalysed by 5'/3'-nucleotidase: surE.
  Nicotinamide D-ribonucleotide <=> NAD+. ATP + Nicotinamide D-ribonucleotide <=> Diphosphate + NAD+ (R00137, EC 2.7.7.18). Catalysed by nicotinate-nucleotide adenylyltransferase: nadD.
  Deoxycytidine <=> Deoxyuridine. Deoxycytidine + H2O <=> Deoxyuridine + Ammonia (R02485, EC 3.5.4.5). Catalysed by cytidine deaminase: cdd.
  Deoxyuridine <=> dUMP. ATP + Deoxyuridine <=> ADP + dUMP (R02099, EC 2.7.1.21). Catalysed by thymidine kinase: ABNE31_02390.
  Deoxyuridine <=> dUMP. dUMP + H2O <=> Deoxyuridine + Orthophosphate (R02102, EC 3.1.3.5). Catalysed by 5'/3'-nucleotidase: surE.
  Deoxyuridine <=> Uracil. Deoxyuridine + Orthophosphate <=> Uracil + 2-Deoxy-D-ribose 1-phosphate (R02484, EC 2.4.2.4, 2.4.2.1). Catalysed by thymidine phosphorylase: ABNE31_09845; purine-nucleoside phosphorylase: deoD.
  beta-D-Fructose 6-phosphate <=> alpha-D-Glucose 6-phosphate. alpha-D-Glucose 6-phosphate <=> beta-D-Fructose 6-phosphate (R02740, EC 5.3.1.9). Catalysed by glucose-6-phosphate isomerase: pgi.
  2-Deoxy-D-ribose 5-phosphate <=> D-Glyceraldehyde 3-phosphate. 2-Deoxy-D-ribose 5-phosphate <=> D-Glyceraldehyde 3-phosphate + Acetaldehyde (R01066, EC 4.1.2.4). Catalysed by deoxyribose-phosphate aldolase: deoC (ABNE31_07565).
  (3R)-3-Hydroxyacyl-[acyl-carrier protein] <=> trans-2,3-Dehydroacyl-[acyl-carrier protein]. (3R)-3-Hydroxyacyl-[acyl-carrier protein] <=> trans-2,3-Dehydroacyl-[acyl-carrier protein] + H2O (R10208, EC 4.2.1.59). Catalysed by 3-hydroxyacyl-[acyl-carrier-protein] dehydratase: ABNE31_17070.
  UDP-N-acetylmuramoyl-L-alanine <=> UDP-N-acetylmuramoyl-L-alanyl-D-glutamate. ATP + UDP-N-acetylmuramoyl-L-alanine + D-Glutamate <=> ADP + Orthophosphate + UDP-N-acetylmuramoyl-L-alanyl-D-glutamate (R02783, EC 6.3.2.9). Catalysed by UDP-N-acetylmuramoylalanine--D-glutamate ligase: murD (ABNE31_06430).
  UDP-N-acetylmuramoyl-L-alanyl-gamma-D-glutamyl-L-lysine <=> UDPMurNAc(oyl-L-Ala-D-gamma-Glu-L-Lys-D-Ala-D-Ala). ATP + UDP-N-acetylmuramoyl-L-alanyl-gamma-D-glutamyl-L-lysine + D-Alanyl-D-alanine <=> ADP + Orthophosphate + UDPMurNAc(oyl-L-Ala-D-gamma-Glu-L-Lys-D-Ala-D-Ala) (R04573, EC 6.3.2.10). Catalysed by UDP-N-acetylmuramoyl-tripeptide--D-alanyl-D-alanine ligase: murF.
  UDPMurNAc(oyl-L-Ala-D-gamma-Glu-L-Lys-D-Ala-D-Ala) <=> MurAc(oyl-L-Ala-D-gamma-Glu-L-Lys-D-Ala-D-Ala)-diphospho-undecaprenol. UDPMurNAc(oyl-L-Ala-D-gamma-Glu-L-Lys-D-Ala-D-Ala) + di-trans,poly-cis-Undecaprenyl phosphate <=> UMP + MurAc(oyl-L-Ala-D-gamma-Glu-L-Lys-D-Ala-D-Ala)-diphospho-undecaprenol (R05629, EC 2.7.8.13). Catalysed by phospho-N-acetylmuramoyl-pentapeptide-transferase: mraY.
  MurAc(oyl-L-Ala-D-gamma-Glu-L-Lys-D-Ala-D-Ala)-diphospho-undecaprenol <=> Undecaprenyl-diphospho-N-acetylmuramoyl-(N-acetylglucosamine)-L-alanyl-gamma-D-glutamyl-L-lysyl-D-alanyl-D-alanine. MurAc(oyl-L-Ala-D-gamma-Glu-L-Lys-D-Ala-D-Ala)-diphospho-undecaprenol + UDP-N-acetyl-alpha-D-glucosamine <=> Undecaprenyl-diphospho-N-acetylmuramoyl-(N-acetylglucosamine)-L-alanyl-gamma-D-glutamyl-L-lysyl-D-alanyl-D-alanine + UDP (R05662, EC 2.4.1.227). Catalysed by UDP-N-acetylglucosamine--N-acetylmuramyl-(pentapeptide) pyrophosphoryl-undecaprenol N-acetylglucosamine transferase: murG.
  UDP-N-acetylmuramoyl-L-alanine <=> UDP-N-acetylmuramate. ATP + UDP-N-acetylmuramate + L-Alanine <=> ADP + Orthophosphate + UDP-N-acetylmuramoyl-L-alanine (R03193, EC 6.3.2.8). Catalysed by UDP-N-acetylmuramate--alanine ligase: murC (ABNE31_06445).
  3'-AMP <=> Adenosine. 3'-AMP + H2O <=> Adenosine + Orthophosphate (R01562, EC 3.1.3.6). Catalysed by 5'/3'-nucleotidase: surE.
  3'-UMP <=> Uridine. 3'-UMP + H2O <=> Uridine + Orthophosphate (R01877, EC 3.1.3.6). Catalysed by 5'/3'-nucleotidase: surE.
  Carbamate <=> Carbamoyl phosphate. ATP + Carbamate <=> ADP + Carbamoyl phosphate (R01395, EC 6.3.5.5). Catalysed by carbamoyl-phosphate synthase small subunit: carA.
  D-Allose 6-phosphate <=> D-Allulose 6-phosphate (R09030, EC 5.3.1.6). Catalysed by ribose 5-phosphate isomerase B: rpiB.
  3'-CMP <=> Cytidine. 3'-CMP + H2O <=> Cytidine + Orthophosphate (R02370, EC 3.1.3.6). Catalysed by 5'/3'-nucleotidase: surE.
  5-Hydroxykynurenamine <=> 5-Hydroxykynurenine. 5-Hydroxykynurenamine + CO2 <=> 5-Hydroxykynurenine (R04909, EC 4.1.1.28). Catalysed by aromatic-L-amino-acid/L-tryptophan decarboxylase: ABNE31_14515.
  L-Selenocystathionine <=> Selenohomocysteine. L-Selenocystathionine + H2O <=> Selenohomocysteine + Ammonia + Pyruvate (R04941, EC 4.4.1.13). Catalysed by cysteine-S-conjugate beta-lyase: ABNE31_01865, ABNE31_10460.
  L-Selenomethionine <=> Selenomethionyl-tRNA(Met). ATP + L-Selenomethionine + tRNA(Met) <=> AMP + Diphosphate + Selenomethionyl-tRNA(Met) (R04773, EC 6.1.1.10). Catalysed by methionyl-tRNA synthetase: metG (ABNE31_04175).
  Guanosine 3'-phosphate <=> Guanosine. Guanosine 3'-phosphate + H2O <=> Guanosine + Orthophosphate (R02148, EC 3.1.3.6). Catalysed by 5'/3'-nucleotidase: surE.
  Acyl-[acyl-carrier protein] + Malonyl-[acyl-carrier protein] <=> 3-Oxoacyl-[acyl-carrier protein] + CO2 + Acyl-carrier protein (R02768, EC 2.3.1.179, 2.3.1.41). Catalysed by 3-oxoacyl-[acyl-carrier-protein] synthase I: ABNE31_17060; 3-oxoacyl-[acyl-carrier-protein] synthase II: fabF.

Other genes on the map:
  ABNE31_05160: CcoQ/FixQ family Cbb3-type cytochrome c oxidase assembly chaperone [K00407]
  atpB (ABNE31_03040): F-type H+-transporting ATPase subunit a [K02108]
  atpE (ABNE31_03045): F-type H+-transporting ATPase subunit c [K02110]
  atpA (ABNE31_03060): F-type H+/Na+-transporting ATPase subunit alpha [K02111; EC 7.1.2.2, 7.2.2.1]
  atpD (ABNE31_01615): F-type H+/Na+-transporting ATPase subunit beta [K02112; EC 7.1.2.2, 7.2.2.1]
  atpH (ABNE31_03055): F-type H+-transporting ATPase subunit delta [K02113]
  atpG (ABNE31_03065): F-type H+-transporting ATPase subunit gamma [K02115]
  ABNE31_05665: cytochrome c oxidase subunit 3 [K02276; EC 7.1.1.9]
  pbpC (ABNE31_00300): penicillin-binding protein 1C [K05367; EC 2.4.99.28]

This pathway is Metabolic pathways - Flagellimonas sp. MMG031.
KEGG pathway fld01100

Modules complete in this genome:
  Lysine biosynthesis, DAP aminotransferase pathway, aspartate => lysine (M00527)
  Valine/isoleucine biosynthesis, pyruvate => valine / 2-oxobutanoate => isoleucine (M00019)
  Tryptophan biosynthesis, chorismate => tryptophan (M00023)
  Histidine biosynthesis, PRPP => histidine (M00026)
  Methionine degradation (M00035)
  De novo purine biosynthesis, PRPP + glutamine => IMP (M00048)
  Adenine ribonucleotide biosynthesis, IMP => ADP,ATP (M00049)
  Guanine ribonucleotide biosynthesis, IMP => GDP,GTP (M00050)
  Cytochrome c oxidase, cbb3-type (M00156)
  CMP-KDO biosynthesis, ribulose-5P => CMP-KDO (M00063)
  Histidine degradation, histidine => N-formiminoglutamate => glutamate (M00045)
  Citrate cycle, second carbon oxidation, 2-oxoglutarate => oxaloacetate (M00011)
  Glycolysis, core module involving three-carbon compounds (M00002)
  Gluconeogenesis, oxaloacetate => fructose-6P (M00003)
  Pentose phosphate pathway, oxidative phase, glucose-6P => ribulose-5P (M00006)
  Glycolysis (Embden-Meyerhof pathway), glucose => pyruvate (M00001)
  Pentose phosphate pathway, non-oxidative phase, fructose-6P => ribose-5P (M00007)
  Proline biosynthesis, glutamate => proline (M00015)
  Coenzyme A biosynthesis, pantothenate => CoA (M00120)
  Heme biosynthesis, plants and bacteria, glutamate => heme (M00121)
  Isoleucine biosynthesis, pyruvate => 2-oxobutanoate (M00535)
  Cytochrome c oxidase, prokaryotes (M00155)
  Glycine cleavage system (M00621)
  Galactose degradation, Leloir pathway, galactose => alpha-D-glucose-1P (M00632)
  Isoleucine biosynthesis, threonine => 2-oxobutanoate => isoleucine (M00570)
  F-type ATPase, prokaryotes and chloroplasts (M00157)
  Leucine biosynthesis, 2-oxoisovalerate => 2-oxoisocaproate (M00432)
  Fatty acid biosynthesis, elongation (M00083)
  CAM (Crassulacean acid metabolism), light (M00169)
  dTDP-L-Rha biosynthesis, Glc-1P => dTDP-L-Rha (M00793)
  Lipoic acid biosynthesis, plants and bacteria, octanoyl-ACP => dihydrolipoyl-E2/H (M00881)
  Proline metabolism (M00972)
  UDP-GlcA/GalA biosynthesis, UDP-Glc => UDP-GlcA => UDP-GalA (M00999)
  UDP-ManNAcA biosynthesis, UDP-GlcNAc => UDP-ManNAcA (M01014)
  Zeaxanthin biosynthesis, lycopene => beta-carotene => zeaxanthin (M01045)
  GDP-Man biosynthesis, Fru-6P => GDP-Man (M01000)
